A KEGG organism pathway
Organism: Burkholderia pseudomallei NAU35A-3 (Prokaryotes > Bacteria > Betaproteobacteria > Burkholderia)
Derived from the reference map by orthology, which does not show that the pathway is active here.

[Reaction sequence 1 (genes listed for only part of it)]
Step 1: UDP-N-acetyl-alpha-D-glucosamine => UDP-3-O-(3-hydroxytetradecanoyl)-N-acetylglucosamine. (3R)-3-Hydroxytetradecanoyl-[acyl-carrier protein] + UDP-N-acetyl-alpha-D-glucosamine <=> Acyl-carrier protein + UDP-3-O-(3-hydroxytetradecanoyl)-N-acetylglucosamine (R04567, EC 2.3.1.129). Catalysed by UDP-N-acetylglucosamine acyltransferase: lpxA (BBU_14).
Step 2: UDP-3-O-(3-hydroxytetradecanoyl)-N-acetylglucosamine => UDP-3-O-(3-hydroxytetradecanoyl)-D-glucosamine. UDP-3-O-(3-hydroxytetradecanoyl)-N-acetylglucosamine + H2O <=> UDP-3-O-(3-hydroxytetradecanoyl)-D-glucosamine + Acetate (R04587, EC 3.5.1.108). Catalysed by UDP-3-O-[3-hydroxymyristoyl] N-acetylglucosamine deacetylase: lpxC (BBU_2537), BBU_2775.
Step 3: UDP-3-O-(3-hydroxytetradecanoyl)-D-glucosamine => UDP-2,3-bis(3-hydroxytetradecanoyl)glucosamine. UDP-3-O-(3-hydroxytetradecanoyl)-D-glucosamine + (3R)-3-Hydroxytetradecanoyl-[acyl-carrier protein] <=> UDP-2,3-bis(3-hydroxytetradecanoyl)glucosamine + Acyl-carrier protein (R04550, EC 2.3.1.191). Catalysed by UDP-3-O-[3-hydroxymyristoyl] glucosamine N-acyltransferase: lpxD (BBU_12).
Step 4: UDP-2,3-bis(3-hydroxytetradecanoyl)glucosamine => Lipid X. UDP-2,3-bis(3-hydroxytetradecanoyl)glucosamine + H2O <=> UMP + Lipid X (R04549, EC 3.6.1.54). Catalysed by UDP-2,3-diacylglucosamine hydrolase: lpxH (BBU_3316).
Step 5: UDP-2,3-bis(3-hydroxytetradecanoyl)glucosamine + Lipid X => Lipid A disaccharide. UDP-2,3-bis(3-hydroxytetradecanoyl)glucosamine + Lipid X <=> UDP + Lipid A disaccharide (R04606, EC 2.4.1.182). Catalysed by lipid-A-disaccharide synthase: lpxB (BBU_15).
Step 6: Lipid A disaccharide => 2,3,2'3'-Tetrakis(3-hydroxytetradecanoyl)-D-glucosaminyl-1,6-beta-D-glucosamine 1,4'-bisphosphate. ATP + Lipid A disaccharide <=> ADP + 2,3,2'3'-Tetrakis(3-hydroxytetradecanoyl)-D-glucosaminyl-1,6-beta-D-glucosamine 1,4'-bisphosphate (R04657, EC 2.7.1.130). Catalysed by tetraacyldisaccharide 4'-kinase: lpxK (BBU_1302).
Step 7: 2,3,2'3'-Tetrakis(3-hydroxytetradecanoyl)-D-glucosaminyl-1,6-beta-D-glucosamine 1,4'-bisphosphate => 3-Deoxy-D-manno-octulosonyl-lipid IV(A). 2,3,2'3'-Tetrakis(3-hydroxytetradecanoyl)-D-glucosaminyl-1,6-beta-D-glucosamine 1,4'-bisphosphate + CMP-3-deoxy-D-manno-octulosonate <=> 3-Deoxy-D-manno-octulosonyl-lipid IV(A) + CMP (R04658, EC 2.4.99.12). Catalysed by 3-deoxy-D-manno-octulosonic-acid transferase: BBU_2901.
Step 8: 3-Deoxy-D-manno-octulosonyl-lipid IV(A) => KDO2-lipid IVA. 3-Deoxy-D-manno-octulosonyl-lipid IV(A) + CMP-3-deoxy-D-manno-octulosonate <=> KDO2-lipid IVA + CMP (R05074, EC 2.4.99.13). Catalysed by 3-deoxy-D-manno-octulosonic-acid transferase: BBU_2901.
Step 9: KDO2-lipid IVA => Lauroyl-KDO2-lipid IV(A). Dodecanoyl-[acyl-carrier protein] + KDO2-lipid IVA <=> Lauroyl-KDO2-lipid IV(A) + Acyl-carrier protein (R05146, EC 2.3.1.241). Catalysed by Kdo2-lipid IVA lauroyltransferase/acyltransferase: BBU_1932.
Step 10: Lauroyl-KDO2-lipid IV(A) => KDO2-lipid A. Reaction R05075. No gene is listed for this step.

[Further reactions]
* Lipid IVB => Deacyl-lipid IVB. Lipid IVB + H2O <=> Deacyl-lipid IVB + (R)-3-Hydroxymyristic acid (R12198, EC 3.1.1.-). Catalysed by lipid A 3-O-deacylase: BBU_1615.
* 2,3,2'3'-Tetrakis(3-hydroxytetradecanoyl)-D-glucosaminyl-1,6-beta-D-glucosamine 1,4'-bisphosphate => Deacyl-lipid IVA. 2,3,2'3'-Tetrakis(3-hydroxytetradecanoyl)-D-glucosaminyl-1,6-beta-D-glucosamine 1,4'-bisphosphate + H2O <=> Deacyl-lipid IVA + (R)-3-Hydroxymyristic acid (R12199, EC 3.1.1.-). Catalysed by lipid A 3-O-deacylase: BBU_1615.
* KDO2-lipid A => (S)-2-Hydroxymyristate-modified lipid A. KDO2-lipid A + 2-Oxoglutarate + Oxygen <=> (S)-2-Hydroxymyristate-modified lipid A + Succinate + CO2 (R12210, EC 1.14.11.-). Catalysed by beta-hydroxylase: BBU_4616.
* Octadecanoyl-[acyl-carrier protein] + H. pylori KDO2-lipid IVA <=> Stearoyl-KDO2-lipid IVA + Acyl-carrier protein (R12193, EC 2.3.1.-). Catalysed by Kdo2-lipid IVA lauroyltransferase/acyltransferase: BBU_1932.
* 3-Deoxy-D-manno-octulosonyl-lipid IV(A) + CMP-3-deoxy-D-manno-octulosonate <=> Di[3-deoxy-D-manno-octulosonyl]-lipid IV(A) + CMP (R06285, EC 2.4.99.13). Catalysed by 3-deoxy-D-manno-octulosonic-acid transferase: BBU_2901.

[Other genes on the map]
* rfaC (BBU_2899): lipopolysaccharide heptosyltransferase I [K02841; EC 2.4.99.23]
* rfaC (BBU_2976): lipopolysaccharide heptosyltransferase I [K02841; EC 2.4.99.23]
* rfaF (BBU_1388): lipopolysaccharide heptosyltransferase II [K02843; EC 2.4.99.24]
* BBU_1064: glycosyltransferase 9 family protein [K02849; EC 2.4.99.25]

The pathway described above: Lipopolysaccharide biosynthesis - Burkholderia pseudomallei NAU35A-3
KEGG pathway bpsa00540
Class: Metabolism > Glycan biosynthesis and metabolism
